Metabolic pathways - Miscanthus floridulus (part 10 of 14)
KEGG pathway mflo01100
Organism: Miscanthus floridulus (Eukaryotes > Plants > Monocots > Grass family)
Projected from a reference pathway through KEGG orthologs, so not all of it need apply to this organism.

Further reactions
Coniferyl alcohol <=> Guaiacyl lignin (R02596, EC 1.11.1.7). Catalysed by peroxidase: 136449761, 136449765, 136449772, 136449776, 136449917, 136451409, 136451905, 136451923, 136452047, 136452048, 136452122, 136452124, 136452202, 136452225, 136452263, 136452661, 136453371, 136454600, 136454656, 136455595, 136457656, 136458059, 136458138, 136458139, 136458143, 136458209, 136458210, 136458212, 136458343, 136458676, 136460526, 136460559, 136460614, 136462550, 136463058, 136463151, 136463154, 136464415, 136464422, 136464908, 136465834, 136467511, 136469545, 136469634, 136471522, 136471523, 136471527, 136471528, 136471529, 136471530, 136472421, 136473695, 136473696, 136474397, 136474725, 136475745, 136475779, 136476613, 136476796, 136476803, 136476932, 136481285, 136481297, 136481366, 136481367, 136481982, 136483549, 136484166, 136484824, 136486067, 136486170, 136487486, 136487487, 136487582, 136487586, 136488149, 136489674, 136490756, 136490802, 136491269, 136491412, 136492500, 136492509, 136492607, 136492670, 136492685, 136492694, 136493240, 136493356, 136493486, 136493949, 136494098, 136494167, 136494169, 136494242, 136494244, 136494245, 136494670, 136494709, 136496777, 136497178, 136497370, 136497458, 136497784, 136497792, 136497947, 136498031, 136498053, 136498188, 136498291, 136498310, 136498599, 136498608, 136498622, 136499430, 136500887, 136501515, 136501757, 136501791, 136503272, 136503307, 136503319, 136504843, 136504977, 136505542, 136505688, 136505746, 136505775, 136508528, 136508571, 136508618, 136508650, 136508848, 136509068, 136509997, 136510051, 136510062, 136510064, 136510075, 136511482, 136511483, 136511485, 136511552, 136511874, 136511875, 136512095, 136513695, 136513844, 136513856, 136513874, 136514138, 136514153, 136514171, 136514196, 136514235, 136514296, 136514963, 136516194, 136516195, 136516196, 136516198, 136516208, 136516246, 136516429, 136516987, 136517084, 136517110, 136517291, 136517330, 136517576, 136517656, 136517858, 136517979, 136517984, 136517989, 136518127, 136518161, 136518216, 136518259, 136518321, 136518391, 136518394, 136518517, 136518863, 136519104, 136520217, 136520489, 136520490, 136520491, 136520998, 136521023, 136521174, 136521735, 136521915, 136521916, 136522277, 136522278, 136522406, 136522407, 136522427, 136522428, 136522596, 136522806, 136522883, 136522956, 136522985, 136523630, 136524582, 136526941, 136526942, 136527434, 136527518, 136527845, 136528929, 136528937, 136529161, 136529326, 136529339, 136529340, 136529704, 136529792, 136529819, 136529885, 136529897, 136529923, 136530393, 136530532, 136530644, 136530958, 136531682, 136531845, 136532010, 136532110, 136532916, 136533831, 136533833, 136534090, 136534092, 136534093, 136534095, 136534096, 136534097, 136534098, 136534793, 136534800, 136535025, 136535028, 136537350, 136538717, 136539021, 136539241, 136539242, 136539322, 136539323, 136539324, 136539435, 136539438, 136539439, 136539893, 136539965, 136539966, 136540345, 136540692, 136541763, 136542511, 136542518, 136542797, 136543115, 136544599, 136544600, 136544601, 136544604, 136544605, 136544606, 136544607, 136544674, 136544886, 136544888, 136544938, 136544939, 136544941, 136544963, 136544965, 136545934, 136546408, 136546788, 136547325, 136547326, 136547468, 136547475, 136547477, 136549169, 136549171, 136549172, 136549174, 136549234, 136549925, 136550464, 136550469, 136550471, 136552087, 136552088, 136552146, 136552372, 136552374, 136552798, 136552802; peroxiredoxin 6: 136550466.
Sinapyl alcohol <=> Syringyl lignin (R03919, EC 1.11.1.7). Catalysed by peroxidase: 136449761, 136449765, 136449772, 136449776, 136449917, 136451409, 136451905, 136451923, 136452047, 136452048, 136452122, 136452124, 136452202, 136452225, 136452263, 136452661, 136453371, 136454600, 136454656, 136455595, 136457656, 136458059, 136458138, 136458139, 136458143, 136458209, 136458210, 136458212, 136458343, 136458676, 136460526, 136460559, 136460614, 136462550, 136463058, 136463151, 136463154, 136464415, 136464422, 136464908, 136465834, 136467511, 136469545, 136469634, 136471522, 136471523, 136471527, 136471528, 136471529, 136471530, 136472421, 136473695, 136473696, 136474397, 136474725, 136475745, 136475779, 136476613, 136476796, 136476803, 136476932, 136481285, 136481297, 136481366, 136481367, 136481982, 136483549, 136484166, 136484824, 136486067, 136486170, 136487486, 136487487, 136487582, 136487586, 136488149, 136489674, 136490756, 136490802, 136491269, 136491412, 136492500, 136492509, 136492607, 136492670, 136492685, 136492694, 136493240, 136493356, 136493486, 136493949, 136494098, 136494167, 136494169, 136494242, 136494244, 136494245, 136494670, 136494709, 136496777, 136497178, 136497370, 136497458, 136497784, 136497792, 136497947, 136498031, 136498053, 136498188, 136498291, 136498310, 136498599, 136498608, 136498622, 136499430, 136500887, 136501515, 136501757, 136501791, 136503272, 136503307, 136503319, 136504843, 136504977, 136505542, 136505688, 136505746, 136505775, 136508528, 136508571, 136508618, 136508650, 136508848, 136509068, 136509997, 136510051, 136510062, 136510064, 136510075, 136511482, 136511483, 136511485, 136511552, 136511874, 136511875, 136512095, 136513695, 136513844, 136513856, 136513874, 136514138, 136514153, 136514171, 136514196, 136514235, 136514296, 136514963, 136516194, 136516195, 136516196, 136516198, 136516208, 136516246, 136516429, 136516987, 136517084, 136517110, 136517291, 136517330, 136517576, 136517656, 136517858, 136517979, 136517984, 136517989, 136518127, 136518161, 136518216, 136518259, 136518321, 136518391, 136518394, 136518517, 136518863, 136519104, 136520217, 136520489, 136520490, 136520491, 136520998, 136521023, 136521174, 136521735, 136521915, 136521916, 136522277, 136522278, 136522406, 136522407, 136522427, 136522428, 136522596, 136522806, 136522883, 136522956, 136522985, 136523630, 136524582, 136526941, 136526942, 136527434, 136527518, 136527845, 136528929, 136528937, 136529161, 136529326, 136529339, 136529340, 136529704, 136529792, 136529819, 136529885, 136529897, 136529923, 136530393, 136530532, 136530644, 136530958, 136531682, 136531845, 136532010, 136532110, 136532916, 136533831, 136533833, 136534090, 136534092, 136534093, 136534095, 136534096, 136534097, 136534098, 136534793, 136534800, 136535025, 136535028, 136537350, 136538717, 136539021, 136539241, 136539242, 136539322, 136539323, 136539324, 136539435, 136539438, 136539439, 136539893, 136539965, 136539966, 136540345, 136540692, 136541763, 136542511, 136542518, 136542797, 136543115, 136544599, 136544600, 136544601, 136544604, 136544605, 136544606, 136544607, 136544674, 136544886, 136544888, 136544938, 136544939, 136544941, 136544963, 136544965, 136545934, 136546408, 136546788, 136547325, 136547326, 136547468, 136547475, 136547477, 136549169, 136549171, 136549172, 136549174, 136549234, 136549925, 136550464, 136550469, 136550471, 136552087, 136552088, 136552146, 136552372, 136552374, 136552798, 136552802; peroxiredoxin 6: 136550466.
2,3-Bisphospho-D-glycerate <=> 2-Phospho-D-glycerate. 2,3-Bisphospho-D-glycerate + H2O <=> 2-Phospho-D-glycerate + Orthophosphate (R09532, EC 3.1.3.80). Catalysed by multiple inositol-polyphosphate phosphatase / 2,3-bisphosphoglycerate 3-phosphatase: 136489796, 136515684.
D-Fructose 6-phosphate <=> D-Fructose 1,6-bisphosphate. Diphosphate + D-Fructose 6-phosphate <=> Orthophosphate + D-Fructose 1,6-bisphosphate (R00764, EC 2.7.1.90). Catalysed by diphosphate-dependent phosphofructokinase: 136464268, 136464328, 136474739, 136474749, 136499017, 136520215, 136520347, 136527805, 136541826, 136551576.
D-Ribulose 5-phosphate <=> D-Ribulose. ATP + D-Ribulose <=> ADP + D-Ribulose 5-phosphate (R01526, EC 2.7.1.47). Catalysed by D-ribulokinase: 136492161, 136497700; D-ribulokinase: 136541676.
GTP <=> GMP. GTP + H2O <=> GMP + Diphosphate (R00426, EC 3.6.1.9). Catalysed by ectonucleotide pyrophosphatase/phosphodiesterase family member 1/3: 136451442.
GMP <=> GDP. GDP + H2O <=> GMP + Orthophosphate (R00328, EC 3.6.1.5). Catalysed by apyrase: 136477161, 136498297, 136500663, 136539787; apyrase: 136479666, 136481738, 136481777, 136505279, 136508229, 136508307, 136532054, 136545381, 136547503, 136552936.
GDP <=> GTP. GTP + H2O <=> GDP + Orthophosphate (R00335, EC 3.6.1.5). Catalysed by apyrase: 136477161, 136498297, 136500663, 136539787; apyrase: 136479666, 136481738, 136481777, 136505279, 136508229, 136508307, 136532054, 136545381, 136547503, 136552936.
GTP <=> Guanosine 3'-diphosphate 5'-triphosphate. ATP + GTP <=> AMP + Guanosine 3'-diphosphate 5'-triphosphate (R00429, EC 2.7.6.5). Catalysed by GTP pyrophosphokinase: 136500774, 136511551, 136516801, 136531297, 136541990, 136547201, 136550373.
GDP <=> GTP. GTP + Pyruvate <=> GDP + Phosphoenolpyruvate (R00430, EC 2.7.1.40). Catalysed by pyruvate kinase: 136449831, 136449846, 136455937, 136456318, 136456329, 136472918, 136473168, 136478430, 136478481, 136481483, 136486274, 136486688, 136487702, 136492761, 136492839, 136499768, 136499927, 136506607, 136524036, 136524037, 136539307, 136539900, 136539990, 136544734, 136545320, 136551000.
GTP <=> 3',5'-Cyclic GMP. GTP <=> 3',5'-Cyclic GMP + Diphosphate (R00434, EC 4.6.1.2). Catalysed by phytosulfokine receptor 1: 136474281, 136474295, 136492741, 136496447, 136503250; leucine-rich repeat receptor-like protein kinase PEPR: 136473247, 136473248, 136473249, 136473252, 136473254, 136499049, 136500534, 136539172; guanylate cyclase: 136516805, 136516830.
Guanine <=> GMP. GMP + Diphosphate <=> Guanine + 5-Phospho-alpha-D-ribose 1-diphosphate (R01229, EC 2.4.2.8). Catalysed by hypoxanthine phosphoribosyltransferase: 136511664.
Guanosine <=> Xanthosine. Guanosine + H2O <=> Xanthosine + Ammonia (R02145, EC 3.5.4.15). Catalysed by guanosine deaminase: 136480849, 136500926, 136545581.
Xanthine <=> Xanthosine 5'-phosphate. Xanthosine 5'-phosphate + Diphosphate <=> Xanthine + 5-Phospho-alpha-D-ribose 1-diphosphate (R02142, EC 2.4.2.8). Catalysed by hypoxanthine phosphoribosyltransferase: 136511664.
Xanthosine 5'-phosphate <=> Xanthosine. Xanthosine 5'-phosphate + H2O <=> Xanthosine + Orthophosphate (R02719, EC 3.1.3.5). Catalysed by 5'/3'-nucleotidase: 136452778, 136452820, 136456445, 136549530.
1,7-Dimethylxanthine <=> 1,7-Dimethyluric acid. 1,7-Dimethylxanthine + Oxygen + H2O <=> 1,7-Dimethyluric acid + Hydrogen peroxide (R07977, EC 1.17.3.2). Catalysed by xanthine dehydrogenase/oxidase: 136529117, 136541874.
dGTP <=> dGMP. dGTP + H2O <=> dGMP + Diphosphate (R01855, EC 3.6.1.-). Catalysed by XTP/dITP diphosphohydrolase: 136488089, 136538337, 136538997.
Deoxyguanosine <=> dGMP. dGMP + H2O <=> Deoxyguanosine + Orthophosphate (R01968, EC 3.1.3.5, 3.1.3.89). Catalysed by 5'/3'-nucleotidase: 136452778, 136452820, 136456445, 136549530; 5'-deoxynucleotidase: 136458586, 136462820, 136462868, 136471273.
Dihydrofolate <=> Folate. Dihydrofolate + NAD+ <=> Folate + NADH + H+ (R02235, EC 1.5.1.3). Catalysed by dihydrofolate reductase / thymidylate synthase: 136481906, 136483752, 136484999, 136486805, 136505104, 136508437, 136508568.
Folate <=> Tetrahydrofolate. Tetrahydrofolate + 2 NAD+ <=> Folate + 2 NADH + 2 H+ (R00937, EC 1.5.1.3). Catalysed by dihydrofolate reductase / thymidylate synthase: 136481906, 136483752, 136484999, 136486805, 136505104, 136508437, 136508568.
Tetrahydrofolate <=> 10-Formyltetrahydrofolate. 10-Formyltetrahydrofolate + H2O <=> Formate + Tetrahydrofolate (R00944, EC 3.5.1.10). Catalysed by formyltetrahydrofolate deformylase: 136470361, 136535854.
Folinic acid <=> 5,10-Methenyltetrahydrofolate. ATP + Folinic acid + H+ <=> ADP + Orthophosphate + 5,10-Methenyltetrahydrofolate (R02301, EC 6.3.3.2). Catalysed by 5-formyltetrahydrofolate cyclo-ligase: 136481101, 136490649, 136491918, 136504485, 136552600.
Tetrahydrofolate <=> 10-Formyltetrahydrofolate. L-Methionyl-tRNA + 10-Formyltetrahydrofolate <=> Tetrahydrofolate + N-Formylmethionyl-tRNA (R03940, EC 2.1.2.9). Catalysed by methionyl-tRNA formyltransferase: 136450306.
Tetrahydrofolate <=> 5,10-Methenyltetrahydrofolate. 5'-Phosphoribosylglycinamide + 5,10-Methenyltetrahydrofolate + H2O <=> 5'-Phosphoribosyl-N-formylglycinamide + Tetrahydrofolate (R04326, EC 2.1.2.2). Catalysed by phosphoribosylglycinamide formyltransferase: 136490582, 136498661.
Folate <=> Tetrahydrofolate. Tetrahydrofolate + 2 NADP+ <=> Folate + 2 NADPH + 2 H+ (R00940, EC 1.5.1.3). Catalysed by dihydrofolate reductase / thymidylate synthase: 136481906, 136483752, 136484999, 136486805, 136505104, 136508437, 136508568.
Dihydrofolate <=> Folate. Dihydrofolate + NADP+ <=> Folate + NADPH + H+ (R02236, EC 1.5.1.3). Catalysed by dihydrofolate reductase / thymidylate synthase: 136481906, 136483752, 136484999, 136486805, 136505104, 136508437, 136508568.
Methanethiol <=> Hydrogen sulfide. Methanethiol + Oxygen + H2O <=> Hydrogen sulfide + Formaldehyde + Hydrogen peroxide (R01851, EC 1.8.3.4). Catalysed by methanethiol oxidase: 136451001, 136451003, 136459691, 136459750.
Thiosulfate <=> Sulfite. Thiosulfate + Cyanide ion <=> Sulfite + Thiocyanate (R01931, EC 2.8.1.1). Catalysed by thiosulfate/3-mercaptopyruvate sulfurtransferase: 136465802, 136504158, 136504349, 136514227, 136514228.
Sulfate <=> Adenylyl sulfate. ADP + Sulfate <=> Orthophosphate + Adenylyl sulfate (R00530, EC 2.7.7.5). Catalysed by sulfate adenylyltransferase (ADP) / adenylylsulfatase: 136492206, 136493264, 136497443.
ADP <=> AMP. ADP + H2O <=> AMP + Orthophosphate (R00122, EC 3.6.1.5). Catalysed by apyrase: 136477161, 136498297, 136500663, 136539787; apyrase: 136479666, 136481738, 136481777, 136505279, 136508229, 136508307, 136532054, 136545381, 136547503, 136552936.
AMP <=> Adenosine. ATP + Adenosine <=> ADP + AMP (R00185, EC 2.7.1.20). Catalysed by adenosine kinase: 136467345, 136477724, 136493237, 136493287, 136493289.
AMP <=> Adenine. AMP + Diphosphate <=> Adenine + 5-Phospho-alpha-D-ribose 1-diphosphate (R00190, EC 2.4.2.7). Catalysed by adenine phosphoribosyltransferase: 136463789, 136463794, 136474226, 136474303, 136497566, 136507906, 136507908, 136530877.
ATP <=> AMP. ATP + H2O <=> AMP + Diphosphate (R00087, EC 3.6.1.9). Catalysed by ectonucleotide pyrophosphatase/phosphodiesterase family member 1/3: 136451442.
dATP <=> dADP. dATP + Pyruvate <=> dADP + Phosphoenolpyruvate (R01138, EC 2.7.1.40). Catalysed by pyruvate kinase: 136449831, 136449846, 136455937, 136456318, 136456329, 136472918, 136473168, 136478430, 136478481, 136481483, 136486274, 136486688, 136487702, 136492761, 136492839, 136499768, 136499927, 136506607, 136524036, 136524037, 136539307, 136539900, 136539990, 136544734, 136545320, 136551000.
dADP <=> dAMP. ATP + dAMP <=> ADP + dADP (R01547, EC 2.7.4.3). Catalysed by adenylate kinase: 136449861, 136454901, 136458578, 136472485, 136472486, 136472527, 136476583, 136476677, 136492739, 136494030, 136496843, 136498946, 136500919, 136504407, 136504572, 136508330, 136530836, 136535753, 136540707; adenylate kinase: 136545717, 136551352.
dAMP <=> Deoxyadenosine. dAMP + H2O <=> Deoxyadenosine + Orthophosphate (R02088, EC 3.1.3.5, 3.1.3.89). Catalysed by 5'/3'-nucleotidase: 136452778, 136452820, 136456445, 136549530; 5'-deoxynucleotidase: 136458586, 136462820, 136462868, 136471273.
Sulfate <=> Adenylyl sulfate. Adenylyl sulfate + H2O <=> AMP + Sulfate (R00531, EC 3.6.2.1). Catalysed by sulfate adenylyltransferase (ADP) / adenylylsulfatase: 136492206, 136493264, 136497443.
Sulfite <=> Sulfate. Sulfite + Oxygen + H2O <=> Sulfate + Hydrogen peroxide (R00533, EC 1.8.3.1). Catalysed by sulfite oxidase: 136476942.
S-Sulfanylglutathione <=> Sulfite. S-Sulfanylglutathione + Oxygen + H2O <=> Glutathione + Sulfite (R08678, EC 1.13.11.18). Catalysed by sulfur dioxygenase: 136450263, 136458677.
L-Methionine <=> Methanethiol. L-Methionine + H2O <=> Methanethiol + Ammonia + 2-Oxobutanoate (R00654, EC 4.4.1.11). Catalysed by methionine-gamma-lyase: 136523419, 136523636, 136523733.
Phytyl diphosphate <=> Geranylgeranyl diphosphate. Geranylgeranyl diphosphate + 3 H+ + 3 NADPH <=> Phytyl diphosphate + 3 NADP+ (R02063, EC 1.3.1.83). Catalysed by geranylgeranyl diphosphate/geranylgeranyl-bacteriochlorophyllide a reductase: 136451896, 136451909, 136458038, 136467724, 136467741, 136478094.
1-(5'-Phosphoribosyl)-5-amino-4-imidazolecarboxamide <=> 5-Amino-4-imidazolecarboxyamide. 1-(5'-Phosphoribosyl)-5-amino-4-imidazolecarboxamide + Diphosphate <=> 5-Amino-4-imidazolecarboxyamide + 5-Phospho-alpha-D-ribose 1-diphosphate (R04378, EC 2.4.2.7). Catalysed by adenine phosphoribosyltransferase: 136463789, 136463794, 136474226, 136474303, 136497566, 136507906, 136507908, 136530877.
IMP <=> Hypoxanthine. IMP + Diphosphate <=> Hypoxanthine + 5-Phospho-alpha-D-ribose 1-diphosphate (R01132, EC 2.4.2.8). Catalysed by hypoxanthine phosphoribosyltransferase: 136511664.
Dimethylallyl diphosphate <=> tRNA containing 6-isopentenyladenosine. Dimethylallyl diphosphate + tRNA adenine <=> Diphosphate + tRNA containing 6-isopentenyladenosine (R01122, EC 2.5.1.75). Catalysed by tRNA dimethylallyltransferase: 136451153, 136542764, 136547425.
Dimethylallyl diphosphate <=> Isopentenyladenosine-5'-triphosphate. Dimethylallyl diphosphate + ATP <=> Isopentenyladenosine-5'-triphosphate + Diphosphate (R08051, EC 2.5.1.112). Catalysed by adenylate dimethylallyltransferase (cytokinin synthase): 136452739, 136454642, 136458273, 136458745, 136463506, 136463538, 136463547, 136495720, 136514107, 136518002, 136530778, 136545463.
Isopentenyladenosine-5'-triphosphate <=> trans-Zeatin riboside triphosphate. Isopentenyladenosine-5'-triphosphate + [Reduced NADPH---hemoprotein reductase] + Oxygen <=> trans-Zeatin riboside triphosphate + [Oxidized NADPH---hemoprotein reductase] + H2O (R08053). Catalysed by cytokinin trans-hydroxylase: 136502010, 136551748.
3-Methyl-2-oxobutanoic acid <=> [Dihydrolipoyllysine-residue (2-methylpropanoyl)transferase] S-(2-methylpropanoyl)dihydrolipoyllysine. 3-Methyl-2-oxobutanoic acid + Enzyme N6-(lipoyl)lysine <=> [Dihydrolipoyllysine-residue (2-methylpropanoyl)transferase] S-(2-methylpropanoyl)dihydrolipoyllysine + CO2 (R01701, EC 1.2.4.4). Catalysed by 2-oxoisovalerate dehydrogenase E1 component subunit alpha: 136504363, 136506718; 2-oxoisovalerate dehydrogenase E1 component subunit beta: 136541257, 136541481.
2-Oxobutanoate <=> 2-(alpha-Hydroxypropyl)thiamine diphosphate. 2-Oxobutanoate + Thiamin diphosphate <=> 2-(alpha-Hydroxypropyl)thiamine diphosphate + CO2 (R10996, EC 1.2.4.4). Catalysed by 2-oxoisovalerate dehydrogenase E1 component subunit alpha: 136504363, 136506718; 2-oxoisovalerate dehydrogenase E1 component subunit beta: 136541257, 136541481.
2-(alpha-Hydroxypropyl)thiamine diphosphate <=> Enzyme N6-(S-propyldihydrolipoyl)lysine. 2-(alpha-Hydroxypropyl)thiamine diphosphate + Enzyme N6-(lipoyl)lysine <=> Enzyme N6-(S-propyldihydrolipoyl)lysine + Thiamin diphosphate (R10997, EC 1.2.4.4). Catalysed by 2-oxoisovalerate dehydrogenase E1 component subunit alpha: 136504363, 136506718; 2-oxoisovalerate dehydrogenase E1 component subunit beta: 136541257, 136541481.
(S)-3-Methyl-2-oxopentanoic acid <=> [Dihydrolipoyllysine-residue (2-methylpropanoyl)transferase] S-(2-methylbutanoyl)dihydrolipoyllysine. (S)-3-Methyl-2-oxopentanoic acid + Enzyme N6-(lipoyl)lysine <=> [Dihydrolipoyllysine-residue (2-methylpropanoyl)transferase] S-(2-methylbutanoyl)dihydrolipoyllysine + CO2 (R04225, EC 1.2.4.4). Catalysed by 2-oxoisovalerate dehydrogenase E1 component subunit alpha: 136504363, 136506718; 2-oxoisovalerate dehydrogenase E1 component subunit beta: 136541257, 136541481.
(S)-2-Methylbutanoyl-CoA <=> [Dihydrolipoyllysine-residue (2-methylpropanoyl)transferase] S-(2-methylbutanoyl)dihydrolipoyllysine. (S)-2-Methylbutanoyl-CoA + Enzyme N6-(dihydrolipoyl)lysine <=> CoA + [Dihydrolipoyllysine-residue (2-methylpropanoyl)transferase] S-(2-methylbutanoyl)dihydrolipoyllysine (R03174, EC 2.3.1.168). Catalysed by 2-oxoisovalerate dehydrogenase E2 component (dihydrolipoyl transacylase): 136532021, 136532022.
alpha-D-Glucose <=> D-Fructose (R00878, EC 5.3.1.5). Catalysed by xylose isomerase: 136550559.
D-Fructose <=> D-Fructose 6-phosphate. ATP + D-Fructose <=> ADP + D-Fructose 6-phosphate (R00760, EC 2.7.1.1, 2.7.1.4). Catalysed by hexokinase: 136450439, 136450561, 136451096, 136455066, 136456528, 136457121, 136511932, 136513222, 136513590, 136514069, 136514118, 136517053, 136517648, 136517786; fructokinase: 136450925, 136450926, 136472419, 136476607, 136500391, 136520550.
D-Fructose 1-phosphate <=> Glycerone phosphate. D-Fructose 1-phosphate <=> Glycerone phosphate + D-Glyceraldehyde (R02568, EC 4.1.2.13). Catalysed by fructose-bisphosphate aldolase, class I: 136450953, 136450985, 136467045, 136483570, 136486423, 136486486, 136504454, 136504590, 136507970, 136508029, 136520618, 136525249, 136527188.
alpha-D-Glucose <=> beta-D-Glucose (R01602, EC 5.1.3.3). Catalysed by aldose 1-epimerase: 136463640, 136483650, 136484077, 136485628, 136485875, 136490703, 136493085, 136494510, 136496825, 136496955, 136497015, 136497182, 136497256, 136497728, 136498263, 136498308, 136498312, 136538708, 136539782.
beta-D-Glucose <=> beta-D-Glucose 6-phosphate. ATP + beta-D-Glucose <=> ADP + beta-D-Glucose 6-phosphate (R01600, EC 2.7.1.1). Catalysed by hexokinase: 136450439, 136450561, 136451096, 136455066, 136456528, 136457121, 136511932, 136513222, 136513590, 136514069, 136514118, 136517053, 136517648, 136517786.
CTP <=> CMP. CTP + H2O <=> CMP + Diphosphate (R00515, EC 3.6.1.9). Catalysed by ectonucleotide pyrophosphatase/phosphodiesterase family member 1/3: 136451442.
CMP <=> Cytidine. CMP + H2O <=> Cytidine + Orthophosphate (R00511, EC 3.1.3.5, 3.1.3.91). Catalysed by 5'/3'-nucleotidase: 136452778, 136452820, 136456445, 136549530; 7-methylguanosine nucleotidase: 136470837, 136538555, 136538557.
Cytidine <=> Uridine. Cytidine + H2O <=> Uridine + Ammonia (R01878, EC 3.5.4.5). Catalysed by cytidine deaminase: 136450337, 136452811, 136456451.
Uridine <=> Uracil. Uridine + H2O <=> Uracil + D-Ribose (R01080, EC 3.2.2.3). Catalysed by uridine nucleosidase: 136451833, 136457964, 136472994, 136473047, 136500379, 136551467.
Malonate <=> Malonyl-CoA. ATP + Malonate + CoA <=> AMP + Diphosphate + Malonyl-CoA (R12300, EC 6.2.1.76, 6.2.1.-). Catalysed by malonyl-CoA/methylmalonyl-CoA synthetase: 136456588, 136530915, 136532379.
Uracil <=> Pseudouridine 5'-phosphate. Uracil + D-Ribose 5-phosphate <=> Pseudouridine 5'-phosphate + H2O (R01055, EC 4.2.1.70). Catalysed by pseudouridylate synthase: 136516586, 136517583, 136518028.
CMP <=> Cytidine. ATP + Cytidine <=> ADP + CMP (R00513, EC 2.7.1.48). Catalysed by uridine kinase: 136455931, 136460489, 136466447, 136467594, 136531500, 136542129, 136549987.
CMP <=> Cytidine. UTP + Cytidine <=> UDP + CMP (R00516). Catalysed by uridine kinase: 136455931, 136460489, 136466447, 136467594, 136531500, 136542129, 136549987.
CMP <=> Cytidine. GTP + Cytidine <=> GDP + CMP (R00517, EC 2.7.1.48). Catalysed by uridine kinase: 136455931, 136460489, 136466447, 136467594, 136531500, 136542129, 136549987.
CMP <=> Cytidine. dATP + Cytidine <=> dADP + CMP (R01548). Catalysed by uridine kinase: 136455931, 136460489, 136466447, 136467594, 136531500, 136542129, 136549987.
CMP <=> Cytidine. dGTP + Cytidine <=> dGDP + CMP (R02091). Catalysed by uridine kinase: 136455931, 136460489, 136466447, 136467594, 136531500, 136542129, 136549987.
CMP <=> Cytidine. dCTP + Cytidine <=> dCDP + CMP (R02371). Catalysed by uridine kinase: 136455931, 136460489, 136466447, 136467594, 136531500, 136542129, 136549987.
CMP <=> Cytidine. dUTP + Cytidine <=> dUDP + CMP (R02372). Catalysed by uridine kinase: 136455931, 136460489, 136466447, 136467594, 136531500, 136542129, 136549987.
CTP <=> CDP. CTP + H2O <=> CDP + Orthophosphate (R00569, EC 3.6.1.5). Catalysed by apyrase: 136477161, 136498297, 136500663, 136539787; apyrase: 136479666, 136481738, 136481777, 136505279, 136508229, 136508307, 136532054, 136545381, 136547503, 136552936.
CDP <=> CMP. ATP + CMP <=> ADP + CDP (R00512, EC 2.7.4.14). Catalysed by UMP-CMP kinase: 136467864, 136475021, 136492956, 136496518, 136500582, 136500605, 136522223, 136530797.
CDP <=> CMP. CDP + H2O <=> CMP + Orthophosphate (R00514, EC 3.6.1.5). Catalysed by apyrase: 136477161, 136498297, 136500663, 136539787; apyrase: 136479666, 136481738, 136481777, 136505279, 136508229, 136508307, 136532054, 136545381, 136547503, 136552936.
dCTP <=> dCMP. dCTP + H2O <=> dCMP + Diphosphate (R01668, EC 3.6.1.12). Catalysed by dCTP diphosphatase: 136463339, 136463342, 136473622, 136493302, 136495950, 136496582.
UTP <=> UDP. UTP + H2O <=> UDP + Orthophosphate (R00159, EC 3.6.1.5). Catalysed by apyrase: 136477161, 136498297, 136500663, 136539787; apyrase: 136479666, 136481738, 136481777, 136505279, 136508229, 136508307, 136532054, 136545381, 136547503, 136552936.
dUDP <=> dUMP. ATP + dUMP <=> ADP + dUDP (R02098, EC 2.7.4.9). Catalysed by dTMP kinase: 136547335, 136547353, 136552810.
dUMP <=> dCMP. dCMP + H2O <=> dUMP + Ammonia (R01663, EC 3.5.4.12). Catalysed by dCMP deaminase: 136453048, 136453306, 136459080.
Cadaverine <=> 5-Aminopentanal. Cadaverine + H2O + Oxygen <=> 5-Aminopentanal + Ammonia + Hydrogen peroxide (R06740, EC 1.4.3.21). Catalysed by primary-amine oxidase: 136467701, 136467711, 136490781, 136490787, 136494585, 136496779, 136542488, 136544464, 136547098.
L-Pipecolate <=> Delta1-Piperideine-2-carboxylate. L-Pipecolate + NAD+ <=> Delta1-Piperideine-2-carboxylate + NADH + H+ (R02201, EC 1.5.1.1). Catalysed by 1-piperideine-2-carboxylate/1-pyrroline-2-carboxylate reductase [NAD(P)H]: 136493079.
(S)-2,3,4,5-Tetrahydropyridine-2-carboxylate <=> L-Pipecolate. L-Pipecolate + Oxygen <=> (S)-2,3,4,5-Tetrahydropyridine-2-carboxylate + Hydrogen peroxide (R02204, EC 1.5.3.7). Catalysed by sarcosine oxidase / L-pipecolate oxidase: 136451842, 136452100, 136454066, 136457162, 136458198, 136458200, 136533668, 136546530, 136546532, 136552057.
L-Serine <=> 5,10-Methylenetetrahydromethanopterin. L-Serine + 5,6,7,8-Tetrahydromethanopterin <=> 5,10-Methylenetetrahydromethanopterin + Glycine + H2O (R09099, EC 2.1.2.1). Catalysed by glycine hydroxymethyltransferase: 136450860, 136456922, 136456930, 136457700, 136483766, 136486814, 136505893, 136508274, 136518871.
Chitin <=> N-Acetyl-D-glucosamine. Chitin + H2O <=> N-Acetyl-D-glucosamine + Chitin (R01206, EC 3.2.1.14). Catalysed by chitinase: 136450788, 136450789, 136450790, 136450791, 136450792, 136450794, 136450795, 136450796, 136450936, 136452141, 136452156, 136458632, 136458634, 136458635, 136458653, 136458654, 136459490, 136459491, 136462301, 136463760, 136474188, 136484972, 136493188, 136493189, 136496421, 136496422, 136508519, 136508606, 136533305, 136535857; basic endochitinase B: 136493420, 136493431, 136517217, 136520722, 136522674, 136522675, 136522676, 136523148, 136523149, 136529072.
Chitin <=> Chitobiose. Chitin + H2O <=> Chitobiose + Chitin (R02334, EC 3.2.1.14). Catalysed by chitinase: 136450788, 136450789, 136450790, 136450791, 136450792, 136450794, 136450795, 136450796, 136450936, 136452141, 136452156, 136458632, 136458634, 136458635, 136458653, 136458654, 136459490, 136459491, 136462301, 136463760, 136474188, 136484972, 136493188, 136493189, 136496421, 136496422, 136508519, 136508606, 136533305, 136535857; basic endochitinase B: 136493420, 136493431, 136517217, 136520722, 136522674, 136522675, 136522676, 136523148, 136523149, 136529072.
Chitobiose <=> N-Acetyl-D-glucosamine. Chitobiose + H2O <=> 2 N-Acetyl-D-glucosamine (R00022, EC 3.2.1.52). Catalysed by hexosaminidase: 136450929, 136450937, 136456945, 136459622, 136512068, 136512342, 136512463, 136517627, 136535470, 136547020, 136547081, 136552592.
Uroporphyrinogen I <=> Coproporphyrinogen I. Uroporphyrinogen I <=> Coproporphyrinogen I + 4 CO2 (R04972, EC 4.1.1.37). Catalysed by uroporphyrinogen decarboxylase: 136450175, 136458524, 136496738, 136499488, 136539889.
Protoporphyrin <=> Magnesium protoporphyrin. ATP + Protoporphyrin + Magnesium cation + H2O <=> ADP + Orthophosphate + Magnesium protoporphyrin + 2 H+ (R03877, EC 6.6.1.1). Catalysed by magnesium chelatase subunit H: 136492751, 136497966; magnesium chelatase subunit I: 136508140.
Magnesium protoporphyrin <=> Magnesium protoporphyrin monomethyl ester. S-Adenosyl-L-methionine + Magnesium protoporphyrin <=> S-Adenosyl-L-homocysteine + Magnesium protoporphyrin monomethyl ester (R04237, EC 2.1.1.11). Catalysed by magnesium-protoporphyrin O-methyltransferase: 136520837, 136527990.
Links NADPH + Magnesium protoporphyrin monomethyl ester and NADP+ + Divinylprotochlorophyllide. Magnesium protoporphyrin monomethyl ester + 3 NADPH + 3 H+ + 3 Oxygen <=> Divinylprotochlorophyllide + 3 NADP+ + 5 H2O (R10068, EC 1.14.13.81). Catalysed by magnesium-protoporphyrin IX monomethyl ester (oxidative) cyclase: 136449835, 136449853, 136455943.
Protochlorophyllide <=> Chlorophyllide. Chlorophyllide + NADP+ <=> Protochlorophyllide + NADPH + H+ (R03845, EC 1.3.1.33). Catalysed by protochlorophyllide reductase: 136494121, 136496466, 136524637.
Chlorophyllide <=> Chlorophyll a. Chlorophyll a + H2O <=> Chlorophyllide + Phytol (R05618, EC 3.1.1.14). Catalysed by chlorophyllase: 136501668, 136501685, 136502140, 136502182, 136551476, 136551477.
Chlorophyllide <=> Chlorophyll a. Chlorophyllide + Phytyl diphosphate <=> Chlorophyll a + Diphosphate (R06284, EC 2.5.1.62). Catalysed by chlorophyll/bacteriochlorophyll a synthase: 136516454.
Chlorophyllide <=> 7(1)-Hydroxychlorophyllide a. Chlorophyllide + Oxygen + NADPH + H+ <=> 7(1)-Hydroxychlorophyllide a + H2O + NADP+ (R08203, EC 1.14.13.122). Catalysed by chlorophyllide a oxygenase: 136457158, 136533446.
7(1)-Hydroxychlorophyllide a <=> Chlorophyllide b. 7(1)-Hydroxychlorophyllide a + Oxygen + NADPH + H+ <=> Chlorophyllide b + 2 H2O + NADP+ (R08204, EC 1.14.13.122). Catalysed by chlorophyllide a oxygenase: 136457158, 136533446.
7(1)-Hydroxychlorophyllide a <=> Chlorophyllide b. 7(1)-Hydroxychlorophyllide a + NAD+ <=> Chlorophyllide b + NADH + H+ (R08914, EC 1.1.1.294). Catalysed by chlorophyll(ide) b reductase: 136449369, 136452279, 136461501, 136522056, 136534438, 136538545.
7(1)-Hydroxychlorophyllide a <=> Chlorophyllide b. 7(1)-Hydroxychlorophyllide a + NADP+ <=> Chlorophyllide b + NADPH + H+ (R08915, EC 1.1.1.294). Catalysed by chlorophyll(ide) b reductase: 136449369, 136452279, 136461501, 136522056, 136534438, 136538545.
Divinylprotochlorophyllide <=> Protochlorophyllide. Divinylprotochlorophyllide + NADPH + H+ <=> Protochlorophyllide + NADP+ (R06896, EC 1.3.1.75). Catalysed by divinyl chlorophyllide a 8-vinyl-reductase: 136528591, 136531209, 136531548, 136543226, 136544985.
Heme <=> Heme O. Heme + H2O + trans,trans-Farnesyl diphosphate <=> Heme O + Diphosphate (R07411, EC 2.5.1.141). Catalysed by heme o synthase: 136506049, 136506577, 136540590.
Heme O <=> Heme A. Heme O + H2O + 2 Acceptor <=> Heme A + 2 Reduced acceptor (R07412, EC 1.17.99.9). Catalysed by heme a synthase: 136472787, 136500549.
Heme <=> Biliverdin. Heme + 6 Reduced ferredoxin + 3 Oxygen + 6 H+ <=> Biliverdin + Fe2+ + CO + 6 Oxidized ferredoxin + 3 H2O (R11579, EC 1.14.15.20). Catalysed by heme oxygenase (biliverdin-producing, ferredoxin): 136528806, 136528943, 136529394, 136529463, 136531721.
L-Proline <=> 1-Pyrroline-2-carboxylate. L-Proline + NAD+ <=> 1-Pyrroline-2-carboxylate + NADH + H+ (R01246, EC 1.5.1.1). Catalysed by 1-piperideine-2-carboxylate/1-pyrroline-2-carboxylate reductase [NAD(P)H]: 136493079.
